AGORA2 Escherichia coli TA206: Glutathione metabolism
Organism: Escherichia coli TA206
8 reactions and 13 genes.

1. (5-Glutamyl)-peptide:amino-acid 5-glutamyltransferase (5GLUP5T1), EC 2.3.2.2
   L-3-Cyanoalanine + L-glutamate + H+ <=> gamma-Glutamyl-beta-cyanoalanine + H2O  (cytosol)
   Genes: ECKG_RS07190
   MetaNetX MNXR74185

2. (5-Glutamyl)-peptide:amino-acid 5-glutamyltransferase (5GLUP5T2), EC 2.3.2.2
   L-3-Cyanoalanine + L-glutamate + 2 H+ => gamma-Glutamyl-3-aminopropiononitrile + CO2 + H2O  (cytosol)
   Genes: ECKG_RS07190
   MetaNetX MNXR79647

3. Alanyl Aminopeptidase (Cys-Gly) (AMPTASECG), EC 3.4.11.1, 3.4.11.2, 3.4.11.23, 3.4.13.-, 3.4.13.18
   L-cysteinylglycine + H2O => L-cysteine + Glycine  (cytosol)
   Genes: ECKG_RS00275 or ECKG_RS02080 or ECKG_RS12740 or ECKG_RS19510 or ECKG_RS22615 or ECKG_RS20195 or ECKG_RS12155 or (ECKG_RS20195 or ECKG_RS01540)
   Rhea 28786; KEGG R00899; MetaNetX MNXR95828

4. Gamma-Glutamylcysteine Synthetase (GLUCYS), EC 6.3.2.2
   ATP + L-cysteine + L-glutamate => ADP + gamma-L-Glutamyl-L-cysteine + H+ + phosphate  (cytosol)
   Genes: ECKG_RS11585
   Rhea 13288; KEGG R00894; MetaNetX MNXR100074

5. Glutathione Synthetase (GTHS), EC 6.3.2.3
   ATP + gamma-L-Glutamyl-L-cysteine + Glycine => ADP + Reduced glutathione + H+ + phosphate  (cytosol)
   Genes: ECKG_RS10265
   Rhea 13560; KEGG R00497; MetaNetX MNXR100450

6. Glutathione Peroxidase (GTHP), EC 1.11.1.9
   2 Reduced glutathione + Hydrogen peroxide => Oxidized glutathione + 2 H2O  (cytosol)
   Genes: ECKG_RS16525
   MetaNetX MNXR2828

7. glutathione disulfide reductase (GTHRD), EC 1.8.1.7
   2 Reduced glutathione + NADP+ <=> Oxidized glutathione + H+ + NADPH  (cytosol)
   Genes: ECKG_RS06925
   MetaNetX MNXR2826

8. Gamma-glutamyltransferase (GGTA), EC 2.3.2.2
   L-cysteinylglycine + L-glutamate => Reduced glutathione + H2O  (cytosol)
   Genes: ECKG_RS07190
   MetaNetX MNXR31648